One subsystem of SRR9275276.asm1 (Gibbons-Lab/2021_microbiome_course_data), a genome-scale metabolic model of an organism or community that the file does not name: 8 reactions and 4 genes.
The model file names no subsystems; reactions are grouped by the subsystem or pathway that their identifiers have in BiGG, VMH, KEGG or MetaCyc, so a group may be only a fragment of its pathway.

reaction | equation | compartment | EC | gene rule | PMID
Carboxymycobactin secretion  to periplasm | Carboxymycobactin T (R=8 carbon, final carbon is carboxyl group) [cytosol] + H+ [periplasm] → Carboxymycobactin T (R=8 carbon, final carbon is carboxyl group) [periplasm] + H+ [cytosol] | several | - | - | -
Carboxymycobactin secretion  to extracellular | Carboxymycobactin T (R=8 carbon, final carbon is carboxyl group) [periplasm] + H+ [periplasm] → Carboxymycobactin T (R=8 carbon, final carbon is carboxyl group) [extracellular space] + H+ [cytosol] | several | - | - | -
Iron transport from ferric dicitrate via ABC system  periplasm | ATP [cytosol] + Fe(III)dicitrate [periplasm] + H2O [cytosol] → ADP [cytosol] + Fe(III)dicitrate [cytosol] + H+ [cytosol] + Phosphate [cytosol] | several | - | k141_61_33 and k141_85_50 | -
Ferric dicitrate chelation | 2 Citrate + Iron (Fe3+) ⇌ Fe(III)dicitrate | cytosol | - | none (spontaneous) | -
Ferrypioverdine  Pputida specific  Ton dependent transport | Ferrypyoverdine P putida KT2440 specific [extracellular space] + H+ [periplasm] → Ferrypyoverdine P putida KT2440 specific [periplasm] + H+ [cytosol] | several | - | - | -
Ferrypyoverdine  dissociation reduction  Pputida specific | 2 Ferrypyoverdine P putida KT2440 specific + Reduced pyrroloquinoline-quinone ⇌ 2 Fe2+ + 2 H+ + Pyrroloquinoline-quinone + 2 Pyoverdine P putida specific | periplasm | - | - | -
Pyoverdine export system | ATP [cytosol] + H2O [cytosol] + Pyoverdine P putida specific [periplasm] → ADP [cytosol] + H+ [cytosol] + Phosphate [cytosol] + Pyoverdine P putida specific [extracellular space] | several | - | k141_30_81 and k141_78_20 | -
Ferripyoverdine complex formation  P putida KT2440 specific | Iron (Fe3+) + Pyoverdine P putida specific ⇌ Ferrypyoverdine P putida KT2440 specific | extracellular space | - | none (spontaneous) | -

Subsystem: Iron uptake and metabolism